Reactions with no subsystem in Homo sapiens (part 6 of 100)
Subsystem of ecHuman-GEM-integrated (HanhanXioyoge/ECOMAP), a genome-scale metabolic model of Homo sapiens. It holds 24260 reactions and 1890 genes.

- acetyl-CoA + leukotriene E4 -> CoA + H+ + N-acetyl-LTE4 in the cytosol. (reversible) (EC 2.3.1.-), encoded by MBOAT1.
- CoA + H+ + N-acetyl-LTE4 -> acetyl-CoA + leukotriene E4 in the cytosol. MAR01088_EXP_38 (EC 2.3.1.-), encoded by MBOAT1.
- acetyl-CoA + leukotriene E4 -> CoA + H+ + N-acetyl-LTE4 in the cytosol. (reversible) (EC 2.3.1.-), encoded by LCLAT1.
- CoA + H+ + N-acetyl-LTE4 -> acetyl-CoA + leukotriene E4 in the cytosol. MAR01088_EXP_39 (EC 2.3.1.-), encoded by LCLAT1.
- acetyl-CoA + leukotriene E4 -> CoA + H+ + N-acetyl-LTE4 in the cytosol. (reversible) (EC 2.3.1.-), encoded by NAT14.
- CoA + H+ + N-acetyl-LTE4 -> acetyl-CoA + leukotriene E4 in the cytosol. MAR01088_EXP_4 (EC 2.3.1.-), encoded by NAT14.
- acetyl-CoA + leukotriene E4 -> CoA + H+ + N-acetyl-LTE4 in the cytosol. (reversible) (EC 2.3.1.-), encoded by NAA20.
- CoA + H+ + N-acetyl-LTE4 -> acetyl-CoA + leukotriene E4 in the cytosol. MAR01088_EXP_40 (EC 2.3.1.-), encoded by NAA20.
- acetyl-CoA + leukotriene E4 -> CoA + H+ + N-acetyl-LTE4 in the cytosol. (reversible) (EC 2.3.1.-), encoded by ZDHHC24.
- CoA + H+ + N-acetyl-LTE4 -> acetyl-CoA + leukotriene E4 in the cytosol. MAR01088_EXP_41 (EC 2.3.1.-), encoded by ZDHHC24.
- acetyl-CoA + leukotriene E4 -> CoA + H+ + N-acetyl-LTE4 in the cytosol. (reversible) (EC 2.3.1.-), encoded by ZDHHC14.
- CoA + H+ + N-acetyl-LTE4 -> acetyl-CoA + leukotriene E4 in the cytosol. MAR01088_EXP_42 (EC 2.3.1.-), encoded by ZDHHC14.
- acetyl-CoA + leukotriene E4 -> CoA + H+ + N-acetyl-LTE4 in the cytosol. (reversible) (EC 2.3.1.-), encoded by ZDHHC21.
- CoA + H+ + N-acetyl-LTE4 -> acetyl-CoA + leukotriene E4 in the cytosol. MAR01088_EXP_43 (EC 2.3.1.-), encoded by ZDHHC21.
- acetyl-CoA + leukotriene E4 -> CoA + H+ + N-acetyl-LTE4 in the cytosol. (reversible) (EC 2.3.1.-), encoded by LPCAT4.
- CoA + H+ + N-acetyl-LTE4 -> acetyl-CoA + leukotriene E4 in the cytosol. MAR01088_EXP_44 (EC 2.3.1.-), encoded by LPCAT4.
- acetyl-CoA + leukotriene E4 -> CoA + H+ + N-acetyl-LTE4 in the cytosol. (reversible) (EC 2.3.1.-), encoded by ZDHHC13.
- CoA + H+ + N-acetyl-LTE4 -> acetyl-CoA + leukotriene E4 in the cytosol. MAR01088_EXP_45 (EC 2.3.1.-), encoded by ZDHHC13.
- acetyl-CoA + leukotriene E4 -> CoA + H+ + N-acetyl-LTE4 in the cytosol. (reversible) (EC 2.3.1.-), encoded by ZDHHC22.
- CoA + H+ + N-acetyl-LTE4 -> acetyl-CoA + leukotriene E4 in the cytosol. MAR01088_EXP_46 (EC 2.3.1.-), encoded by ZDHHC22.
- acetyl-CoA + leukotriene E4 -> CoA + H+ + N-acetyl-LTE4 in the cytosol. (reversible) (EC 2.3.1.-), encoded by MBOAT4.
- CoA + H+ + N-acetyl-LTE4 -> acetyl-CoA + leukotriene E4 in the cytosol. MAR01088_EXP_47 (EC 2.3.1.-), encoded by MBOAT4.
- acetyl-CoA + leukotriene E4 -> CoA + H+ + N-acetyl-LTE4 in the cytosol. (reversible) (EC 2.3.1.-), encoded by ZDHHC20.
- CoA + H+ + N-acetyl-LTE4 -> acetyl-CoA + leukotriene E4 in the cytosol. MAR01088_EXP_48 (EC 2.3.1.-), encoded by ZDHHC20.
- acetyl-CoA + leukotriene E4 -> CoA + H+ + N-acetyl-LTE4 in the cytosol. (reversible) (EC 2.3.1.-), encoded by DGAT2L6.
- CoA + H+ + N-acetyl-LTE4 -> acetyl-CoA + leukotriene E4 in the cytosol. MAR01088_EXP_49 (EC 2.3.1.-), encoded by DGAT2L6.
- acetyl-CoA + leukotriene E4 -> CoA + H+ + N-acetyl-LTE4 in the cytosol. (reversible) (EC 2.3.1.-), encoded by SH3GLB1.
- CoA + H+ + N-acetyl-LTE4 -> acetyl-CoA + leukotriene E4 in the cytosol. MAR01088_EXP_5 (EC 2.3.1.-), encoded by SH3GLB1.
- acetyl-CoA + leukotriene E4 -> CoA + H+ + N-acetyl-LTE4 in the cytosol. (reversible) (EC 2.3.1.-), encoded by ZDHHC23.
- CoA + H+ + N-acetyl-LTE4 -> acetyl-CoA + leukotriene E4 in the cytosol. MAR01088_EXP_50 (EC 2.3.1.-), encoded by ZDHHC23.
- acetyl-CoA + leukotriene E4 -> CoA + H+ + N-acetyl-LTE4 in the cytosol. (reversible) (EC 2.3.1.-), encoded by SATL1.
- CoA + H+ + N-acetyl-LTE4 -> acetyl-CoA + leukotriene E4 in the cytosol. MAR01088_EXP_51 (EC 2.3.1.-), encoded by SATL1.
- acetyl-CoA + leukotriene E4 -> CoA + H+ + N-acetyl-LTE4 in the cytosol. (reversible) (EC 2.3.1.-), encoded by ZDHHC17.
- CoA + H+ + N-acetyl-LTE4 -> acetyl-CoA + leukotriene E4 in the cytosol. MAR01088_EXP_52 (EC 2.3.1.-), encoded by ZDHHC17.
- acetyl-CoA + leukotriene E4 -> CoA + H+ + N-acetyl-LTE4 in the cytosol. (reversible) (EC 2.3.1.-), encoded by ZDHHC9.
- CoA + H+ + N-acetyl-LTE4 -> acetyl-CoA + leukotriene E4 in the cytosol. MAR01088_EXP_53 (EC 2.3.1.-), encoded by ZDHHC9.
- acetyl-CoA + leukotriene E4 -> CoA + H+ + N-acetyl-LTE4 in the cytosol. (reversible) (EC 2.3.1.-), encoded by ZDHHC11.
- CoA + H+ + N-acetyl-LTE4 -> acetyl-CoA + leukotriene E4 in the cytosol. MAR01088_EXP_54 (EC 2.3.1.-), encoded by ZDHHC11.
- acetyl-CoA + leukotriene E4 -> CoA + H+ + N-acetyl-LTE4 in the cytosol. (reversible) (EC 2.3.1.-), encoded by GLYATL3.
- CoA + H+ + N-acetyl-LTE4 -> acetyl-CoA + leukotriene E4 in the cytosol. MAR01088_EXP_55 (EC 2.3.1.-), encoded by GLYATL3.
- acetyl-CoA + leukotriene E4 -> CoA + H+ + N-acetyl-LTE4 in the cytosol. (reversible) (EC 2.3.1.-), encoded by ZDHHC18.
- CoA + H+ + N-acetyl-LTE4 -> acetyl-CoA + leukotriene E4 in the cytosol. MAR01088_EXP_56 (EC 2.3.1.-), encoded by ZDHHC18.
- acetyl-CoA + leukotriene E4 -> CoA + H+ + N-acetyl-LTE4 in the cytosol. (reversible) (EC 2.3.1.-), encoded by ZDHHC11B.
- CoA + H+ + N-acetyl-LTE4 -> acetyl-CoA + leukotriene E4 in the cytosol. MAR01088_EXP_57 (EC 2.3.1.-), encoded by ZDHHC11B.
- acetyl-CoA + leukotriene E4 -> CoA + H+ + N-acetyl-LTE4 in the cytosol. (reversible) (EC 2.3.1.-), encoded by NAA80.
- CoA + H+ + N-acetyl-LTE4 -> acetyl-CoA + leukotriene E4 in the cytosol. MAR01088_EXP_58 (EC 2.3.1.-), encoded by NAA80.
- acetyl-CoA + leukotriene E4 -> CoA + H+ + N-acetyl-LTE4 in the cytosol. (reversible) (EC 2.3.1.-), encoded by ZDHHC8.
- CoA + H+ + N-acetyl-LTE4 -> acetyl-CoA + leukotriene E4 in the cytosol. MAR01088_EXP_6 (EC 2.3.1.-), encoded by ZDHHC8.
- acetyl-CoA + leukotriene E4 -> CoA + H+ + N-acetyl-LTE4 in the cytosol. (reversible) (EC 2.3.1.-), encoded by PNPLA3.
- CoA + H+ + N-acetyl-LTE4 -> acetyl-CoA + leukotriene E4 in the cytosol. MAR01088_EXP_7 (EC 2.3.1.-), encoded by PNPLA3.
- acetyl-CoA + leukotriene E4 -> CoA + H+ + N-acetyl-LTE4 in the cytosol. (reversible) (EC 2.3.1.-), encoded by NAA10.
- CoA + H+ + N-acetyl-LTE4 -> acetyl-CoA + leukotriene E4 in the cytosol. MAR01088_EXP_8 (EC 2.3.1.-), encoded by NAA10.
- acetyl-CoA + leukotriene E4 -> CoA + H+ + N-acetyl-LTE4 in the cytosol. (reversible) (EC 2.3.1.-), encoded by PORCN.
- CoA + H+ + N-acetyl-LTE4 -> acetyl-CoA + leukotriene E4 in the cytosol. MAR01088_EXP_9 (EC 2.3.1.-), encoded by PORCN.
- 2 acetyl-CoA -> acetoacetyl-CoA + CoA in the cytosol. acetyl-CoA:acetyl-CoA C-acetyltransferase (reversible) (EC 2.3.1.9), encoded by ACAT2.
- acetoacetyl-CoA + CoA -> 2 acetyl-CoA in the cytosol. acetyl-CoA:acetyl-CoA C-acetyltransferase (EC 2.3.1.9), encoded by ACAT2.
- acetoacetyl-CoA + acetyl-CoA + H2O -> CoA + H+ + HMG-CoA in the cytosol. acetyl-CoA:acetoacetyl-CoA C-acetyltransferase (thioester-hydrolysing, carboxymethyl-forming) (EC 2.3.3.10), encoded by HMGCS1.
- 2 H+ + HMG-CoA + 2 NADPH -> (R)-mevalonate + CoA + 2 NADP+ in the cytosol. (R)-Mevalonate:NADP+ oxidoreductase (CoA acylating) (EC 1.1.1.34), encoded by HMGCR.
- (R)-mevalonate + ATP -> (R)-5-phosphomevalonate + ADP + H+ in the cytosol. ATP:(R)-mevalonate 5-phosphotransferase (EC 2.7.1.36), encoded by MVK.
- (R)-5-phosphomevalonate + ATP -> (R)-5-diphosphomevalonate + ADP in the cytosol. ATP:(R)-5-phosphomevalonate phosphotransferase (reversible) (EC 2.7.4.2), encoded by PMVK.
- (R)-5-diphosphomevalonate + ADP -> (R)-5-phosphomevalonate + ATP in the cytosol. ATP:(R)-5-phosphomevalonate phosphotransferase (EC 2.7.4.2), encoded by PMVK.
- (R)-5-diphosphomevalonate + ATP -> ADP + CO2 + isopentenyl-pPP + Pi in the cytosol. ATP:(R)-5-diphosphomevalonate carboxy-lyase (adding ATP (EC 4.1.1.33), encoded by MVD.
- isopentenyl-pPP -> dimethylallyl-PP in the cytosol. isopentenyl-diphosphate Delta3-Delta2-isomerase (EC 5.3.3.2), encoded by IDI1.
- dimethylallyl-PP + isopentenyl-pPP -> geranyl-PP + PPi in the cytosol. Dimethylallyl-diphosphate:isopentenyl-diphosphate dimethylallyltranstransferase (EC 2.5.1.1, 2.5.1.10, 2.5.1.29), encoded by GGPS1.
- geranyl-PP + isopentenyl-pPP -> farnesyl-PP + PPi in the cytosol. Geranyl-diphosphate:isopentenyl-diphosphate geranyltrans-transferase (EC 2.5.1.1, 2.5.1.10, 2.5.1.29), encoded by GGPS1.
- 2 farnesyl-PP -> PPi + presqualene-PP in the cytosol. farnesyl-diphosphate:farnesyl-diphosphate farnesyltransferase (reversible) (EC 2.5.1.21), encoded by FDFT1.
- PPi + presqualene-PP -> 2 farnesyl-PP in the cytosol. farnesyl-diphosphate:farnesyl-diphosphate farnesyltransferase (EC 2.5.1.21), encoded by FDFT1.
- dimethylallyl-PP + farnesyl-PP -> PPi + trans,trans,cis-geranyl-geranyl-pp in the cytosol. (reversible) (EC 2.5.1.10), encoded by GGPS1.
- PPi + trans,trans,cis-geranyl-geranyl-pp -> dimethylallyl-PP + farnesyl-PP in the cytosol. MAR01532_EXP_1 (EC 2.5.1.10), encoded by GGPS1.
- dimethylallyl-PP + isopentenyl-pPP -> geranyl-PP + PPi in the cytosol. Dimethylallyl-diphosphate:isopentenyl-diphosphate dimethylallyltranstransferase (EC 2.5.1.1, 2.5.1.10, 2.5.1.29), encoded by FDPS.
- geranyl-PP + isopentenyl-pPP -> farnesyl-PP + PPi in the cytosol. Geranyl-diphosphate:isopentenyl-diphosphate geranyltrans-transferase (EC 2.5.1.1, 2.5.1.10, 2.5.1.29), encoded by FDPS.
- dimethylallyl-PP + farnesyl-PP -> PPi + trans,trans,cis-geranyl-geranyl-pp in the cytosol. (reversible) (EC 2.5.1.10), encoded by FDPS.
- PPi + trans,trans,cis-geranyl-geranyl-pp -> dimethylallyl-PP + farnesyl-PP in the cytosol. MAR01532_EXP_2 (EC 2.5.1.10), encoded by FDPS.
- farnesyl-PP + 7 isopentenyl-pPP -> all-trans-decaprenyl-diphosphate + 7 PPi in the cytosol. (2E,6E)-farnesyl-diphosphate:isopentenyl-diphosphate farnesyltranstransferase (adding 7 isopentenyl units) (EC 2.5.1.91), encoded by PDSS1.
- farnesyl-PP + 7 isopentenyl-pPP -> all-trans-decaprenyl-diphosphate + 7 PPi in the cytosol. (2E,6E)-farnesyl-diphosphate:isopentenyl-diphosphate farnesyltranstransferase (adding 7 isopentenyl units) (EC 2.5.1.91), encoded by PDSS2.
- farnesyl-PP + isopentenyl-pPP -> PPi + trans,trans,cis-geranyl-geranyl-pp in the cytosol. Farnesyltranstransferase (Trans, Trans, Cis-Geranylgeranyl Diphosphate-Generating) (EC 6.3.2.17), no gene assigned.
- 16 isopentenyl-pPP + trans,trans,cis-geranyl-geranyl-pp -> dehydrodolichol-diphosphate + 16 PPi in the cytosol. (2E,6E)-farnesyl-diphosphate:isopentenyl-diphosphate cistransferase (adding 10-55 isopentenyl units) (EC 2.5.1.87), encoded by DHDDS.
- dehydrodolichol-diphosphate + H2O -> dehydrodolichol-phosphate + H+ + Pi in the cytosol. MAR07258, no gene assigned.
- dehydrodolichol-phosphate + H2O -> dehydrodolichol + Pi in the cytosol. MAR07259, no gene assigned.
- dehydrodolichol + H+ + NADPH -> dolichol + NADP+ in the cytosol. MAR07260, no gene assigned.
- CTP + dolichol -> CDP + dolichyl-phosphate + H+ in the cytosol. CTP:dolichol O-phosphotransferase (EC 2.7.1.108), encoded by DOLK.
- CDP + GDP -> CMP + GTP in the cytosol. MAR03967 (EC 2.7.4.14), encoded by CMPK1.
- ADP + CDP -> ATP + CMP in the cytosol. ATP:CMP phosphotransferase (EC 2.7.4.14, 2.7.4.25), encoded by CMPK1.
- ATP + CDP -> ADP + CTP in the cytosol. ATP:CDP phosphotransferase (reversible) (EC 2.7.4.6), encoded by NME3.
- CTP + H+ + phosphatidate-LD-PI pool -> CDP-diacylglycerol-LD-PI pool + PPi in the cytosol. Phosphatidate Cytidylyltransferase (EC 2.7.7.41), encoded by CDS2.
- CDP-diacylglycerol-LD-PI pool + inositol -> CMP + H+ + PI pool in the cytosol. CDP-diacylglycerol:myo-inositol 3-phosphatidyltransferase (EC 2.7.8.11), encoded by CDIPT.
- H2O + PI pool -> 1,2-diacylglycerol-LD-PI pool + H+ + inositol-1-phosphate in the cytosol. MAR00663_EXP_1 (EC 3.1.4.11), encoded by PLCB4.
- 1,2-diacylglycerol-LD-PI pool + H2O -> 1-acylglycerol-LD-PI pool + H+ + fatty acid pool in the cytosol. 1,2-diacyl-sn-glycerol acylhydrolase (EC 3.1.1.3), encoded by PNPLA4.
- 1-acylglycerol-LD-PI pool + ATP -> ADP + H+ + 1-acylglycerol-3P pool in the cytosol. ATP:acylglycerol 3-phosphotransferase (EC 2.7.1.94), encoded by AGK.
- 1-acylglycerol-3P pool + acyl-CoA pool -> CoA + phosphatidate-LD-PC pool in the cytosol. acyl-CoA:1-acyl-sn-glycerol-3-phosphate 2-O-acyltransferase (EC 2.3.1.51), encoded by MBOAT1.
- H2O + phosphatidate-LD-PC pool -> 1,2-diacylglycerol-LD-PC pool + Pi in the cytosol. 1,2-diacyl-sn-glycerol 3-phosphate phosphohydrolase (EC 3.1.3.4), encoded by PLPPR3.
- 1,2-diacylglycerol-LD-PC pool + H2O -> 1-acylglycerol-LD-PC pool + H+ + fatty acid pool in the cytosol. 1,2-diacyl-sn-glycerol acylhydrolase (EC 3.1.1.3), encoded by LIPE.
- 1,2-diacylglycerol-LD-PC pool + H2O -> 1-acylglycerol-LD-PC pool + H+ + fatty acid pool in the cytosol. 1,2-diacyl-sn-glycerol acylhydrolase (EC 3.1.1.3), encoded by PNPLA3.
- 1,2-diacylglycerol-LD-PC pool + H2O -> 1-acylglycerol-LD-PC pool + H+ + fatty acid pool in the cytosol. 1,2-diacyl-sn-glycerol acylhydrolase (EC 3.1.1.3), encoded by LIPG.
- 1,2-diacylglycerol-LD-PC pool + H2O -> 1-acylglycerol-LD-PC pool + H+ + fatty acid pool in the cytosol. 1,2-diacyl-sn-glycerol acylhydrolase (EC 3.1.1.3), encoded by AADAC.
- 1,2-diacylglycerol-LD-PC pool + H2O -> 1-acylglycerol-LD-PC pool + H+ + fatty acid pool in the cytosol. 1,2-diacyl-sn-glycerol acylhydrolase (EC 3.1.1.3), encoded by DAGLA.
- 1,2-diacylglycerol-LD-PC pool + H2O -> 1-acylglycerol-LD-PC pool + H+ + fatty acid pool in the cytosol. 1,2-diacyl-sn-glycerol acylhydrolase (EC 3.1.1.3), encoded by DAGLB.
- 1,2-diacylglycerol-LD-PC pool + H2O -> 1-acylglycerol-LD-PC pool + H+ + fatty acid pool in the cytosol. 1,2-diacyl-sn-glycerol acylhydrolase (EC 3.1.1.3), encoded by LIPC.
- 1,2-diacylglycerol-LD-PC pool + H2O -> 1-acylglycerol-LD-PC pool + H+ + fatty acid pool in the cytosol. 1,2-diacyl-sn-glycerol acylhydrolase (EC 3.1.1.3), encoded by CEL.
- H2O + phosphatidate-LD-PC pool -> 1,2-diacylglycerol-LD-PC pool + Pi in the cytosol. 1,2-diacyl-sn-glycerol 3-phosphate phosphohydrolase (EC 3.1.3.4), encoded by LPIN3.
- H2O + phosphatidate-LD-PC pool -> 1,2-diacylglycerol-LD-PC pool + Pi in the cytosol. 1,2-diacyl-sn-glycerol 3-phosphate phosphohydrolase (EC 3.1.3.4), encoded by LPIN1.
- H2O + phosphatidate-LD-PC pool -> 1,2-diacylglycerol-LD-PC pool + Pi in the cytosol. 1,2-diacyl-sn-glycerol 3-phosphate phosphohydrolase (EC 3.1.3.4), encoded by PLPP2.
- H2O + phosphatidate-LD-PC pool -> 1,2-diacylglycerol-LD-PC pool + Pi in the cytosol. 1,2-diacyl-sn-glycerol 3-phosphate phosphohydrolase (EC 3.1.3.4), encoded by PLPP5.
- 1-acylglycerol-3P pool + acyl-CoA pool -> CoA + phosphatidate-LD-PC pool in the cytosol. acyl-CoA:1-acyl-sn-glycerol-3-phosphate 2-O-acyltransferase (EC 2.3.1.51), encoded by LCLAT1.
- 1-acylglycerol-3P pool + acyl-CoA pool -> CoA + phosphatidate-LD-PC pool in the cytosol. acyl-CoA:1-acyl-sn-glycerol-3-phosphate 2-O-acyltransferase (EC 2.3.1.51), encoded by AGPAT1.
- 1-acylglycerol-3P pool + acyl-CoA pool -> CoA + phosphatidate-LD-PE pool in the cytosol. acyl-CoA:1-acyl-sn-glycerol-3-phosphate 2-O-acyltransferase (EC 2.3.1.51), encoded by ABHD5.
- H2O + phosphatidate-LD-PE pool -> 1,2-diacylglycerol-LD-PE pool + Pi in the cytosol. 1,2-diacyl-sn-glycerol 3-phosphate phosphohydrolase (EC 3.1.3.4), encoded by PLPP1.
- 1,2-diacylglycerol-LD-PE pool + CDP-ethanolamine -> CMP + H+ + PE-LD pool in the cytosol. CDPethanolamine:1,2-diacylglycerol ethanolaminephosphotransferase (EC 2.7.8.1), encoded by CEPT1.
- PE-LD pool + serine -> ethanolamine + PS-LD pool in the cytosol. L-1-phosphatidylethanolamine:L-serine phosphatidyltransferase (EC 2.7.8.29), encoded by PTDSS2.
- ethanolamine -> acetaldehyde + H+ + NH3 in the cytosol. ethanolamine ammonia-lyase (acetaldehyde-forming) (EC 4.3.1.7), no gene assigned.
- acetaldehyde + H2O + NAD+ -> acetate + 2 H+ + NADH in the cytosol. Acetaldehyde:NAD+ oxidoreductase (EC 1.2.1.4, 1.2.1.5), encoded by ALDH3B1.
- acetate + ATP + H+ -> acetyl adenylate + PPi in the cytosol. ATP:acetate adenylyltransferase (EC 6.2.1.1), encoded by ACSS2.
- acetyl adenylate + CoA -> acetyl-CoA + AMP + H+ in the cytosol. acetyl adenylate:CoA acetyltransferase (EC 6.2.1.1), encoded by ACSS2.
- acetyl-CoA + 20 H+ + 7 malonyl-CoA + 14 NADPH -> 7 CO2 + 8 CoA + 6 H2O + 14 NADP+ + palmitate in the cytosol. B-Ketoacyl Synthetase (Palmitate, N-C16:0) (EC 2.3.1.85), no gene assigned.
- ATP + CoA + palmitate -> AMP + palmitoyl-CoA + PPi in the cytosol. Palmitate:CoA ligase (AMP-forming) (reversible) (EC 6.2.1.3), encoded by ACSL4.
- H+ + NADH + O2 + palmitoyl-CoA -> 2 H2O + NAD+ + palmitoleoyl-CoA in the cytosol. Palmitoyl Coenzyme A Desaturase (N-C16:0CoA -> N-C16:1CoA) (EC 1.14.19.1), encoded by SCD.
- AMP + palmitoleoyl-CoA + PPi -> ATP + CoA + palmitolate in the cytosol. MAR00226_EXP_1 (EC 6.2.1.3), encoded by ACSL4.
- ATP + CoA + palmitolate -> AMP + palmitoleoyl-CoA + PPi in the cytosol. (reversible) (EC 6.2.1.3), encoded by ACSL4.
- AMP + palmitoleoyl-CoA + PPi -> ATP + CoA + palmitolate in the cytosol. MAR00226_EXP_2 (EC 6.2.1.3), encoded by ACSBG1.
- ATP + CoA + palmitolate -> AMP + palmitoleoyl-CoA + PPi in the cytosol. (reversible) (EC 6.2.1.3), encoded by ACSBG1.
- AMP + palmitoleoyl-CoA + PPi -> ATP + CoA + palmitolate in the cytosol. MAR00226_EXP_3 (EC 6.2.1.3), encoded by ACSL3.
- ATP + CoA + palmitolate -> AMP + palmitoleoyl-CoA + PPi in the cytosol. (reversible) (EC 6.2.1.3), encoded by ACSL3.
- AMP + palmitoleoyl-CoA + PPi -> ATP + CoA + palmitolate in the cytosol. MAR00226_EXP_4 (EC 6.2.1.3), encoded by ACSBG2.
- ATP + CoA + palmitolate -> AMP + palmitoleoyl-CoA + PPi in the cytosol. (reversible) (EC 6.2.1.3), encoded by ACSBG2.
- AMP + palmitoleoyl-CoA + PPi -> ATP + CoA + palmitolate in the cytosol. MAR00226_EXP_5 (EC 6.2.1.3), encoded by SLC27A2.
- ATP + CoA + palmitolate -> AMP + palmitoleoyl-CoA + PPi in the cytosol. (reversible) (EC 6.2.1.3), encoded by SLC27A2.
- AMP + palmitoleoyl-CoA + PPi -> ATP + CoA + palmitolate in the cytosol. MAR00226_EXP_6 (EC 6.2.1.3), encoded by ACSL1.
- ATP + CoA + palmitolate -> AMP + palmitoleoyl-CoA + PPi in the cytosol. (reversible) (EC 6.2.1.3), encoded by ACSL1.
- AMP + palmitoleoyl-CoA + PPi -> ATP + CoA + palmitolate in the cytosol. MAR00226_EXP_7 (EC 6.2.1.3), encoded by ACSL6.
- ATP + CoA + palmitolate -> AMP + palmitoleoyl-CoA + PPi in the cytosol. (reversible) (EC 6.2.1.3), encoded by ACSL6.
- AMP + palmitoleoyl-CoA + PPi -> ATP + CoA + palmitolate in the cytosol. MAR00226_EXP_8 (EC 6.2.1.3), encoded by ACSL5.
- ATP + CoA + palmitolate -> AMP + palmitoleoyl-CoA + PPi in the cytosol. (reversible) (EC 6.2.1.3), encoded by ACSL5.
- H2O + palmitoleoyl-CoA -> CoA + H+ + palmitolate in the cytosol. MAR00230_EXP_1 (EC 3.1.2.2), encoded by ACOT7.
- ATP + CoA + palmitolate -> (2E)-hexadecenoyl-CoA + AMP + PPi in the cytosol. Long-Chain-Fatty-Acid---Coa Ligase (EC 6.2.1.3), encoded by ACSL4.
- ATP + CoA + palmitolate -> (2E)-hexadecenoyl-CoA + AMP + PPi in the cytosol. Long-Chain-Fatty-Acid---Coa Ligase (EC 6.2.1.3), encoded by ACSL3.
- ATP + CoA + palmitolate -> (2E)-hexadecenoyl-CoA + AMP + PPi in the cytosol. Long-Chain-Fatty-Acid---Coa Ligase (EC 6.2.1.3), encoded by ACSBG2.
- ATP + CoA + palmitolate -> (2E)-hexadecenoyl-CoA + AMP + PPi in the cytosol. Long-Chain-Fatty-Acid---Coa Ligase (EC 6.2.1.3), encoded by SLC27A2.
- ATP + CoA + palmitolate -> (2E)-hexadecenoyl-CoA + AMP + PPi in the cytosol. Long-Chain-Fatty-Acid---Coa Ligase (EC 6.2.1.3), encoded by ACSL1.
- ATP + CoA + palmitolate -> (2E)-hexadecenoyl-CoA + AMP + PPi in the cytosol. Long-Chain-Fatty-Acid---Coa Ligase (EC 6.2.1.3), encoded by ACSL6.
- ATP + CoA + palmitolate -> (2E)-hexadecenoyl-CoA + AMP + PPi in the cytosol. Long-Chain-Fatty-Acid---Coa Ligase (EC 6.2.1.3), encoded by ACSL5.
- H2O + palmitoleoyl-CoA -> CoA + H+ + palmitolate in the cytosol. MAR00230_EXP_2 (EC 3.1.2.2), encoded by ACOT2.
- H2O + palmitoleoyl-CoA -> CoA + H+ + palmitolate in the cytosol. MAR00230_EXP_3 (EC 3.1.2.2), encoded by BAAT.
- H2O + palmitoleoyl-CoA -> CoA + H+ + palmitolate in the cytosol. MAR00230_EXP_4 (EC 3.1.2.2), encoded by ACOT4.
- H2O + palmitoleoyl-CoA -> CoA + H+ + palmitolate in the cytosol. MAR00230_EXP_5 (EC 3.1.2.2), encoded by ACOT1.
- H2O + palmitoleoyl-CoA -> CoA + H+ + palmitolate in the cytosol. MAR00230_EXP_6 (EC 3.1.2.2), encoded by ACOT6.
- L-carnitine + palmitoleoyl-CoA -> CoA + palmitoleoyl-carnitine in the cytosol. palmitoyl-CoA:L-carnitine O-palmitoyltransferase (reversible) (EC 2.3.1.21), encoded by CPT1A.
- CoA + palmitoleoyl-carnitine -> L-carnitine + palmitoleoyl-CoA in the cytosol. palmitoyl-CoA:L-carnitine O-palmitoyltransferase (EC 2.3.1.21), encoded by CPT1A.
- acetyl-CoA + L-carnitine -> CoA + O-acetylcarnitine in the cytosol. Acetyl-CoA:carnitine O-acetyltransferase (reversible) (EC 2.3.1.21), encoded by CPT1C.
- CoA + O-acetylcarnitine -> acetyl-CoA + L-carnitine in the cytosol. Acetyl-CoA:carnitine O-acetyltransferase (EC 2.3.1.21), encoded by CPT1C.
- [ACP] + acetyl-CoA -> acetyl-[ACP] + CoA in the cytosol. acetyl-CoA:[acyl-carrier-protein] S-acetyltransferase (EC 2.3.1.85), encoded by FASN.
- acetyl-[ACP] + H+ + malonyl-[ACP] -> [ACP] + acetoacetyl-[ACP] + CO2 in the cytosol. Acyl-[acyl-carrier-protein]:malonyl-[acyl-carrier-protein] C-acyltransferase (decarboxylating) (EC 2.3.1.85, 2.3.1.179), encoded by OXSM.
- [ACP] + malonyl-CoA -> CoA + malonyl-[ACP] in the cytosol. Malonyl-CoA:[acyl-carrier-protein] S-malonyltransferase (EC 2.3.1.85, 2.3.1.39), encoded by MCAT.
- acetyl-[ACP] + H+ + malonyl-[ACP] -> [ACP] + acetoacetyl-[ACP] + CO2 in the cytosol. Acyl-[acyl-carrier-protein]:malonyl-[acyl-carrier-protein] C-acyltransferase (decarboxylating) (EC 2.3.1.85, 2.3.1.179), encoded by FASN.
- [ACP] + malonyl-CoA -> CoA + malonyl-[ACP] in the cytosol. Malonyl-CoA:[acyl-carrier-protein] S-malonyltransferase (EC 2.3.1.85, 2.3.1.39), encoded by FASN.
- butyryl-[ACP] + H+ + malonyl-[ACP] -> [ACP] + 3-oxohexanoyl-[ACP] + CO2 in the cytosol. butyryl-[acyl-carrier protein]:malonyl-[acyl-carrier-protein] C-acyltransferase (decarboxylating) (EC 2.3.1.85, 2.3.1.41, 2.3.1.179), encoded by OXSM.
- [ACP] + propanoyl-CoA -> CoA + propanoyl-[ACP] in the cytosol. MAR02227 (EC 2.3.1.85), encoded by FASN.
- H+ + malonyl-[ACP] + propanoyl-[ACP] -> [ACP] + 3-oxopentanoyl-[ACP] + CO2 in the cytosol. MAR02228 (EC 2.3.1.85), encoded by FASN.
- [ACP] + H2O -> apo-[ACP] + H+ + phosphopantetheine in the cytosol. [Acyl-carrier-protein] 4'-pantetheine-phosphohydrolase (EC 3.1.4.14), no gene assigned.
- apo-[ACP] + CoA -> [ACP] + H+ + PAP in the cytosol. CoA:apo-[acyl-carrier-protein] pantetheinephosphotransferase (EC 2.7.8.-), encoded by AASDHPPT.
- H+ + PAP + sulfotaurolithocholate -> PAPS + taurolithocholate in the cytosol. 3'-Phosphoadenylylsulfate:taurolithocholate sulfotransferase (reversible) (EC 2.8.2.14), encoded by SULT2A1.
- chenodiol + PAPS -> H+ + PAP + sulfochenodeoxycholate in the cytosol. MAR01729 (EC 2.8.2.14), encoded by SULT2A1.
- H2O + PAP -> AMP + Pi in the cytosol. adenosine-3',5'-bisphosphate 3'-phosphohydrolase (EC 3.1.3.7), encoded by BPNT2.
- H2O + PAP -> AMP + Pi in the cytosol. adenosine-3',5'-bisphosphate 3'-phosphohydrolase (EC 3.1.3.7), encoded by BPNT1.
- H2O + sulfochenodeoxycholate -> chenodiol + H+ + sulfate in the cytosol. MAR01730 (EC 3.1.6.2), encoded by STS.
- ATP + chenodiol + CoA -> AMP + chenodeoxycholoyl-CoA + PPi in the cytosol. chenodeoxycholate:CoA ligase (AMP-forming) (reversible) (EC 6.2.1.7), encoded by SLC27A5.
- chenodeoxycholoyl-CoA + H2O -> chenodiol + CoA + H+ in the cytosol. chenodeoxycholoyl-CoA hydrolase (EC 3.1.2.2), encoded by ACOT7.
- ATP + chenodiol + CoA -> AMP + chenodeoxycholoyl-CoA + PPi in the cytosol. chenodeoxycholate:CoA ligase (AMP-forming) (reversible) (EC 6.2.1.7), encoded by SLC27A2.
- chenodeoxycholoyl-CoA + H2O -> chenodiol + CoA + H+ in the cytosol. chenodeoxycholoyl-CoA hydrolase (EC 3.1.2.2), encoded by ACOT2.
- chenodeoxycholoyl-CoA + H2O -> chenodiol + CoA + H+ in the cytosol. chenodeoxycholoyl-CoA hydrolase (EC 3.1.2.2), encoded by BAAT.
- chenodeoxycholoyl-CoA + H2O -> chenodiol + CoA + H+ in the cytosol. chenodeoxycholoyl-CoA hydrolase (EC 3.1.2.2), encoded by ACOT4.
- chenodeoxycholoyl-CoA + H2O -> chenodiol + CoA + H+ in the cytosol. chenodeoxycholoyl-CoA hydrolase (EC 3.1.2.2), encoded by ACOT1.
- chenodeoxycholoyl-CoA + H2O -> chenodiol + CoA + H+ in the cytosol. chenodeoxycholoyl-CoA hydrolase (EC 3.1.2.2), encoded by ACOT6.
- chenodeoxycholoyl-CoA + glycine -> CoA + glycochenodeoxycholate in the cytosol. 3alpha,7alpha-dihydroxy-5beta-cholanoyl-CoA:glycine N-choloyltransferase (EC 2.3.1.65), encoded by BAAT.
- glycochenodeoxycholate + PAPS -> H+ + PAP + Glycochenodeoxycholic acid 3-sulfate in the cytosol. Glycochenodeoxycholic acid sulfotransferase (EC 2.8.2.14), encoded by SULT2A1.
- chenodeoxycholoyl-CoA + taurine -> CoA + taurochenodeoxycholate in the cytosol. 3alpha,7alpha-dihydroxy-5beta-cholanoyl-CoA:taurine N-choloyltransferase (EC 2.3.1.65), encoded by BAAT.
- NADPH + O2 + taurochenodeoxycholate -> H2O + NADP+ + Taurohyocholic acid; N-(3alpha,6alpha,7alpha-Trihydroxy-5beta-cholan-24-oyl)taurine in the cytosol. Taurochenodeoxycholic acid 6alpha-hydroxylase (EC 1.14.13.97), encoded by CYP3A4.
- PAPS + taurochenodeoxycholate -> H+ + PAP + Taurochenodeoxycholic acid 3-sulfate in the cytosol. Taurochenodeoxycholic acid sulfotransferase (EC 2.8.2.14), encoded by SULT2A1.
- AMP + chenodeoxycholoyl-CoA + PPi -> ATP + chenodiol + CoA in the cytosol. chenodeoxycholate:CoA ligase (AMP-forming) (EC 6.2.1.7), encoded by SLC27A5.
- AMP + chenodeoxycholoyl-CoA + PPi -> ATP + chenodiol + CoA in the cytosol. chenodeoxycholate:CoA ligase (AMP-forming) (EC 6.2.1.7), encoded by SLC27A2.
- androsterone + H+ + sulfate -> androsterone sulfate + H2O in the cytosol. (reversible) (EC 3.1.6.2), encoded by STS.
- androsterone sulfate + H2O -> androsterone + H+ + sulfate in the cytosol. MAR02020 (EC 3.1.6.2), encoded by STS.
- 5-alpha-dihydrotestosterone + H+ + sulfate -> 5alpha-dihydrotestosterone-sulfate + H2O in the cytosol. MAR02025 (EC 3.1.6.2), encoded by STS.
- 5alpha-dihydrotestosterone-sulfate + H2O -> 5-alpha-dihydrotestosterone + H+ + sulfate in the cytosol. (reversible) (EC 3.1.6.2), encoded by STS.
- 5-alpha-dihydrotestosterone + H+ + NADPH -> 5alpha-androstane-3alpha,17beta-diol + NADP+ in the cytosol. 3beta-Hydroxysteroid:NADP+ oxidoreductase (EC 1.1.1.50), encoded by AKR1C4.
- 5alpha-androstane-3alpha,17beta-diol + NADP+ -> 5-alpha-dihydrotestosterone + H+ + NADPH in the cytosol. 3beta-Hydroxysteroid:NADP+ oxidoreductase (reversible) (EC 1.1.1.50), encoded by AKR1C4.
- 5-alpha-dihydrotestosterone + PAPS -> 5alpha-dihydrotestosterone-sulfate + H+ + PAP in the cytosol. MAR07974 (EC 2.8.2.14), encoded by SULT2A1.
- ATP + H+ + sulfate -> adenylyl sulfate + PPi in the cytosol. ATP:sulfate adenylyltransferase (EC 2.7.7.4), encoded by PAPSS1.
- adenylyl sulfate + ATP -> ADP + H+ + PAPS in the cytosol. ATP:adenylylsulfate 3'-phosphotransferase (EC 2.7.1.25), encoded by PAPSS1.
- PAPS + taurolithocholate -> H+ + PAP + sulfotaurolithocholate in the cytosol. 3'-Phosphoadenylylsulfate:taurolithocholate sulfotransferase (EC 2.8.2.14), encoded by SULT2A1.
- glycolithocholate + PAPS -> H+ + PAP + sulfoglycolithocholate in the cytosol. MAR01846 (EC 2.8.2.14), encoded by SULT2A1.
- H2O + sulfoglycolithocholate -> glycolithocholate + H+ + sulfate in the cytosol. MAR01847 (EC 3.1.6.2), encoded by STS.
- AMP + glycolithocholate + H+ + PPi -> ATP + glycine + lithocholate in the cytosol. MAR01844 (EC 6.2.1.-, 2.3.1.65), encoded by BAAT.
- choloyl-CoA + glycine -> CoA + glycocholate in the cytosol. Choloyl-CoA:glycine N-choloyltransferase (EC 2.3.1.65), encoded by BAAT.
- glycocholate + PAPS -> H+ + PAP + Glycocholic acid 3-sulfate in the cytosol. Glycocholic acid sulfotransferase (EC 2.8.2.14), encoded by SULT2A1.
- 3alpha,12alpha-dihydroxy-5beta-cholanate + glycine + H+ -> glycodeoxycholate + H2O in the cytosol. Glycodeoxycholate amidohydrolase (EC 3.5.1.24), no gene assigned.
- glycodeoxycholate + H2O -> 3alpha,12alpha-dihydroxy-5beta-cholanate + glycine + H+ in the cytosol. Glycodeoxycholate amidohydrolase (reversible) (EC 3.5.1.24), no gene assigned.
- 3alpha,12alpha-dihydroxy-5beta-cholanate + ATP + CoA -> AMP + deoxycholoyl-CoA + PPi in the cytosol. MAR01832_EXP_1 (EC 6.2.1.7), encoded by SLC27A5.
- AMP + deoxycholoyl-CoA + PPi -> 3alpha,12alpha-dihydroxy-5beta-cholanate + ATP + CoA in the cytosol. (reversible) (EC 6.2.1.7), encoded by SLC27A5.
- 3alpha,12alpha-dihydroxy-5beta-cholanate + ATP + CoA -> AMP + deoxycholoyl-CoA + PPi in the cytosol. MAR01832_EXP_2 (EC 6.2.1.7), encoded by SLC27A2.
- AMP + deoxycholoyl-CoA + PPi -> 3alpha,12alpha-dihydroxy-5beta-cholanate + ATP + CoA in the cytosol. (reversible) (EC 6.2.1.7), encoded by SLC27A2.
- 3alpha,12alpha-dihydroxy-5beta-cholanate + H+ + NADPH + O2 -> 2 H2O + NADP+ + 3-dehydro-Deoxycholate in the cytosol. 3-dehydro-deoxycholic acid formation (EC 1.14.13.97), encoded by CYP3A4.
- 3alpha,12alpha-dihydroxy-5beta-cholanate + UDP-glucuronate -> UDP + Deoxycholic acid-24glucuronide, CDA-24G in the cytosol. UDP-Glucuronosyltransferase (UGT) cytosolic (deoxycholic acid) (EC 2.4.1.17), encoded by UGT2B7.
- 3alpha,12alpha-dihydroxy-5beta-cholanate + UDP-glucuronate -> UDP + Deoxycholic acid-24glucuronide, CDA-24G in the cytosol. UDP-Glucuronosyltransferase (UGT) cytosolic (deoxycholic acid) (EC 2.4.1.17), encoded by UGT2A1.
- 3alpha,12alpha-dihydroxy-5beta-cholanate + UDP-glucuronate -> UDP + Deoxycholic acid-3glucuronide, CDA-3G in the cytosol. UDP-Glucuronosyltransferase (UGT) cytosolic (deoxycholic acid) (EC 2.4.1.17), encoded by UGT2B7.
- 3alpha,12alpha-dihydroxy-5beta-cholanate + UDP-glucuronate -> UDP + Deoxycholic acid-3glucuronide, CDA-3G in the cytosol. UDP-Glucuronosyltransferase (UGT) cytosolic (deoxycholic acid) (EC 2.4.1.17), encoded by UGT2A1.
- 3alpha,12alpha-dihydroxy-5beta-cholanate + PAPS -> H+ + PAP + Deoxycholic acid 3-sulfate in the cytosol. Deoxycholic acid sulfotransferase (EC 2.8.2.14), encoded by SULT2A1.
- deoxycholoyl-CoA + taurine -> CoA + H+ + taurodeoxycholate in the cytosol. (reversible) (EC 2.3.1.65), encoded by BAAT.
- CoA + H+ + taurodeoxycholate -> deoxycholoyl-CoA + taurine in the cytosol. MAR01835 (EC 2.3.1.65), encoded by BAAT.
- deoxycholoyl-CoA + glycine -> CoA + glycodeoxycholate in the cytosol. MAR10069, no gene assigned.
- glycodeoxycholate + PAPS -> H+ + PAP + Glycodeoxycholic acid 3-sulfate in the cytosol. Glycodeoxycholic acid sulfotransferase (EC 2.8.2.14), encoded by SULT2A1.
- choloyl-CoA + taurine -> CoA + taurocholate in the cytosol. Choloyl-CoA:glycine N-choloyltransferase (EC 2.3.1.65), encoded by BAAT.
- PAPS + taurocholate -> H+ + PAP + Taurocholic acid 3-sulfate in the cytosol. Taurocholic acid sulfotransferase (EC 2.8.2.14), encoded by SULT2A1.
- ATP + lithocholate + taurine -> AMP + H+ + PPi + taurolithocholate in the cytosol. (reversible) (EC 6.2.1.-, 2.3.1.65), encoded by BAAT.
- AMP + H+ + PPi + taurolithocholate -> ATP + lithocholate + taurine in the cytosol. MAR01841 (EC 6.2.1.-, 2.3.1.65), encoded by BAAT.
- 2 H+ + lithocholate + NADPH + O2 -> H2O + hyodeoxycholate + NADP+ in the cytosol. lithocholate,[reduced NADPH---hemoprotein reductase]:oxygen oxidoreductase (6alpha-hydroxylating) (EC 1.14.13.97), encoded by CYP3A4.
- ATP + CoA + hyodeoxycholate -> AMP + H+ + PPi + hyodeoxycholoyl-CoA in the cytosol. MAR10121 (EC 6.2.1.7), no gene assigned.
- H2O + hyodeoxycholoyl-CoA -> CoA + hyodeoxycholate in the cytosol. MAR10122, no gene assigned.
- hyodeoxycholate + UDP-glucuronate -> H+ + UDP + Hyodeoxycholic acid-24glucuronide, HDCA-24G in the cytosol. UDP-Glucuronosyltransferase (UGT) cytosolic (hyodeoxycholic acid) (EC 2.4.1.17), encoded by UGT2A3.
- hyodeoxycholate + UDP-glucuronate -> H+ + UDP + Hyodeoxycholic acid-24glucuronide, HDCA-24G in the cytosol. UDP-Glucuronosyltransferase (UGT) cytosolic (hyodeoxycholic acid) (EC 2.4.1.17), encoded by UGT2A1.
- hyodeoxycholate + UDP-glucuronate -> H+ + UDP + Hyodeoxycholic acid-24glucuronide, HDCA-24G in the cytosol. UDP-Glucuronosyltransferase (UGT) cytosolic (hyodeoxycholic acid) (EC 2.4.1.17), encoded by UGT1A3.
- hyodeoxycholate + UDP-glucuronate -> H+ + UDP + Hyodeoxycholic acid-6glucuronide, HDCA-6G in the cytosol. UDP-Glucuronosyltransferase (UGT) cytosolic (hyodeoxycholic acid) (EC 2.4.1.17), encoded by UGT2A3.
- hyodeoxycholate + UDP-glucuronate -> H+ + UDP + Hyodeoxycholic acid-6glucuronide, HDCA-6G in the cytosol. UDP-Glucuronosyltransferase (UGT) cytosolic (hyodeoxycholic acid) (EC 2.4.1.17), encoded by UGT2B4.
- hyodeoxycholate + UDP-glucuronate -> H+ + UDP + Hyodeoxycholic acid-6glucuronide, HDCA-6G in the cytosol. UDP-Glucuronosyltransferase (UGT) cytosolic (hyodeoxycholic acid) (EC 2.4.1.17), encoded by UGT2B7.
- hyodeoxycholate + UDP-glucuronate -> H+ + UDP + Hyodeoxycholic acid-6glucuronide, HDCA-6G in the cytosol. UDP-Glucuronosyltransferase (UGT) cytosolic (hyodeoxycholic acid) (EC 2.4.1.17), encoded by UGT2A1.
- taurine + hyodeoxycholoyl-CoA -> CoA + H+ + tauro-hyodeoxycholic acid in the cytosol. MAR10123, no gene assigned.
- glycine + hyodeoxycholoyl-CoA -> CoA + H+ + glycohyodeoxycholic acid in the cytosol. MAR10124, no gene assigned.
- H+ + lithocholate + NADPH + O2 -> 3alpha,12alpha-dihydroxy-5beta-cholanate + H2O + NADP+ in the cytosol. MAR01839 (EC 1.14.13.95), encoded by CYP8B1.
- ATP + glycine + lithocholate -> AMP + glycolithocholate + H+ + PPi in the cytosol. (reversible) (EC 6.2.1.-, 2.3.1.65), encoded by BAAT.
- H+ + lithocholate + NADPH + O2 -> 2 H2O + NADP+ + 3-dehydro-Lithocholate in the cytosol. 3-dehydro-lithocholic acid formation (EC 1.14.13.97), encoded by CYP3A4.
- lithocholate + UDP-glucuronate -> UDP + Lithocholic acid-24glucuronide, CDCA-24G in the cytosol. UDP-Glucuronosyltransferase (UGT) cytosolic (lithocholic acid) (EC 2.4.1.17), encoded by UGT2A3.
- lithocholate + UDP-glucuronate -> UDP + Lithocholic acid-24glucuronide, CDCA-24G in the cytosol. UDP-Glucuronosyltransferase (UGT) cytosolic (lithocholic acid) (EC 2.4.1.17), encoded by UGT2B7.
- lithocholate + UDP-glucuronate -> UDP + Lithocholic acid-24glucuronide, CDCA-24G in the cytosol. UDP-Glucuronosyltransferase (UGT) cytosolic (lithocholic acid) (EC 2.4.1.17), encoded by UGT2A1.
- lithocholate + UDP-glucuronate -> UDP + Lithocholic acid-24glucuronide, CDCA-24G in the cytosol. UDP-Glucuronosyltransferase (UGT) cytosolic (lithocholic acid) (EC 2.4.1.17), encoded by UGT1A3.
- lithocholate + UDP-glucuronate -> UDP + Lithocholic acid-3glucuronide, CDCA-3G in the cytosol. UDP-Glucuronosyltransferase (UGT) cytosolic (lithocholic acid) (EC 2.4.1.17), encoded by UGT2A3.
- lithocholate + UDP-glucuronate -> UDP + Lithocholic acid-3glucuronide, CDCA-3G in the cytosol. UDP-Glucuronosyltransferase (UGT) cytosolic (lithocholic acid) (EC 2.4.1.17), encoded by UGT2B7.
- lithocholate + UDP-glucuronate -> UDP + Lithocholic acid-3glucuronide, CDCA-3G in the cytosol. UDP-Glucuronosyltransferase (UGT) cytosolic (lithocholic acid) (EC 2.4.1.17), encoded by UGT2A1.
- lithocholate + PAPS -> H+ + PAP + Lithocholic acid 3-sulfate in the cytosol. Lithocholic acid sulfotransferase (EC 2.8.2.14), encoded by SULT2A1.
- taurine + alpha-muricholoyl-CoA -> CoA + H+ + tauro-alpha-muricholic acid in the cytosol. MAR10093, no gene assigned.
- taurine + beta-muricholoyl-CoA -> CoA + H+ + tauro-beta-muricholic acid in the cytosol. MAR10096, no gene assigned.
- taurine + omega-muricholoyl-CoA -> CoA + H+ + tauro-omega-muricholic acid in the cytosol. MAR10099, no gene assigned.
- taurine + hyocholoyl-CoA -> CoA + H+ + taurohyocholic acid in the cytosol. MAR10107, no gene assigned.
- taurine + dehydrocholoyl-CoA -> CoA + H+ + taurodehydrocholic acid in the cytosol. MAR10113, no gene assigned.
- taurine + ursodeoxycholoyl-CoA -> CoA + tauroursodeoxycholate in the cytosol. MAR10130, no gene assigned.
- PAPS + tauroursodeoxycholate -> H+ + PAP + Tauroursodeoxycholic acid 3-sulfate in the cytosol. Tauroursodeoxycholic acid sulfotransferase (EC 2.8.2.14), encoded by SULT2A1.
- taurine + Ursodeoxycholyl Coenzyme A -> CoA + tauroursodeoxycholate in the cytosol. Formation of Tauroursodeoxycholate, encoded by BAAT.
- taurine + ibuprofen-CoA-S form -> CoA + H+ + taurine conjugate of S-ibuprofen in the cytosol. taurine conjugation of S-ibuprofen, no gene assigned.
- PAPS + taurodeoxycholate -> H+ + PAP + Taurodeoxycholic acid 3-sulfate in the cytosol. Taurodeoxycholic acid sulfotransferase (EC 2.8.2.14), encoded by SULT2A1.
- 5,10-methylene-THF + glycine + H2O -> serine + THF in the cytosol. 5,10-Methylenetetrahydrofolate:glycine hydroxymethyltransferase (reversible) (EC 2.1.2.1), encoded by SHMT1.
- H+ + palmitoyl-CoA + serine -> 3-dehydrosphinganine + CO2 + CoA in the cytosol. Palmitoyl-CoA:L-serine C-palmitoyltransferase (decarboxylating) (EC 2.3.1.50), encoded by SPTLC1 and SPTLC2 and SPTLC3.
- 3-dehydrosphinganine + H+ + NADPH -> NADP+ + sphinganine in the cytosol. Sphinganine:NADP+ 3-oxidoreductase (EC 1.1.1.102), encoded by KDSR.
- sphinganine + acyl-CoA pool -> CoA + dihydroceramide pool + H+ in the cytosol. MAR00750_EXP_6 (EC 2.3.1.24), encoded by CERS1.
- dihydroceramide pool + FAD -> ceramide pool + FADH2 in the cytosol. MAR08220_EXP_1, encoded by DEGS1.
- ceramide pool + CoA + H+ -> sphingosine + acyl-CoA pool in the cytosol. acyl-CoA:sphingosine N-acyltransferase (EC 2.3.1.24), encoded by CERS6.
- 1-acylglycerol-3P pool + acyl-CoA pool -> CoA + phosphatidate-LD-PE pool in the cytosol. acyl-CoA:1-acyl-sn-glycerol-3-phosphate 2-O-acyltransferase (EC 2.3.1.51), encoded by AGPAT4.
- H2O + phosphatidate-LD-PE pool -> 1,2-diacylglycerol-LD-PE pool + Pi in the cytosol. 1,2-diacyl-sn-glycerol 3-phosphate phosphohydrolase (EC 3.1.3.4), encoded by PLPP3.